Biosynthesis of secondary metabolites - Methanosarcina thermophila TM-1 (part 1 of 2)
KEGG pathway mthr01110
Organism: Methanosarcina thermophila TM-1 (Prokaryotes > Archaea > Methanobacteriota > Methanosarcina)
Derived from the reference map by orthology, which does not show that the pathway is active here.
Class: Pathway map

## Valine/isoleucine biosynthesis, pyruvate => valine / 2-oxobutanoate => isoleucine (module M00019, complete in this genome)
1. Pyruvate <=> (S)-2-Acetolactate. (S)-2-Acetolactate + CO2 <=> 2 Pyruvate (R00226, EC 2.2.1.6). Catalysed by acetolactate synthase I/II/III large subunit: MSTHT_0861, MSTHT_2352; acetolactate synthase I/III small subunit: MSTHT_2353.
2. (S)-2-Acetolactate <=> 3-Hydroxy-3-methyl-2-oxobutanoic acid (R05071, EC 1.1.1.86). Catalysed by ketol-acid reductoisomerase: MSTHT_2354.
3. 3-Hydroxy-3-methyl-2-oxobutanoic acid <=> (R)-2,3-Dihydroxy-3-methylbutanoate. (R)-2,3-Dihydroxy-3-methylbutanoate + NADP+ <=> 3-Hydroxy-3-methyl-2-oxobutanoic acid + NADPH + H+ (R04440, EC 1.1.1.86). Catalysed by ketol-acid reductoisomerase: MSTHT_2354.
  Alternative to steps 2-3: (S)-2-Acetolactate => (R)-2,3-Dihydroxy-3-methylbutanoate. (R)-2,3-Dihydroxy-3-methylbutanoate + NADP+ <=> (S)-2-Acetolactate + NADPH + H+ (R04439, EC 1.1.1.86). Catalysed by ketol-acid reductoisomerase: MSTHT_2354.
4. (R)-2,3-Dihydroxy-3-methylbutanoate <=> 3-Methyl-2-oxobutanoic acid. (R)-2,3-Dihydroxy-3-methylbutanoate <=> 3-Methyl-2-oxobutanoic acid + H2O (R04441, EC 4.2.1.9). Catalysed by dihydroxy-acid dehydratase: MSTHT_0014.
5. 3-Methyl-2-oxobutanoic acid <=> L-Valine. L-Valine + 2-Oxoglutarate <=> 3-Methyl-2-oxobutanoic acid + L-Glutamate (R01214, EC 2.6.1.42). Catalysed by branched-chain amino acid aminotransferase: MSTHT_1624.
6. New starting compound: 2-Oxobutanoate <=> (S)-2-Aceto-2-hydroxybutanoate. Pyruvate + 2-Oxobutanoate <=> (S)-2-Aceto-2-hydroxybutanoate + CO2 (R08648, EC 2.2.1.6). Catalysed by acetolactate synthase I/II/III large subunit: MSTHT_0861, MSTHT_2352; acetolactate synthase I/III small subunit: MSTHT_2353.
7. (S)-2-Aceto-2-hydroxybutanoate <=> (R)-3-Hydroxy-3-methyl-2-oxopentanoate (R05069, EC 1.1.1.86). Catalysed by ketol-acid reductoisomerase: MSTHT_2354.
8. (R)-3-Hydroxy-3-methyl-2-oxopentanoate <=> (R)-2,3-Dihydroxy-3-methylpentanoate. (R)-2,3-Dihydroxy-3-methylpentanoate + NADP+ <=> (R)-3-Hydroxy-3-methyl-2-oxopentanoate + NADPH + H+ (R05068, EC 1.1.1.86). Catalysed by ketol-acid reductoisomerase: MSTHT_2354.
9. (R)-2,3-Dihydroxy-3-methylpentanoate <=> (S)-3-Methyl-2-oxopentanoic acid. (R)-2,3-Dihydroxy-3-methylpentanoate <=> (S)-3-Methyl-2-oxopentanoic acid + H2O (R05070, EC 4.2.1.9). Catalysed by dihydroxy-acid dehydratase: MSTHT_0014.
10. (S)-3-Methyl-2-oxopentanoic acid <=> L-Isoleucine. L-Isoleucine + 2-Oxoglutarate <=> (S)-3-Methyl-2-oxopentanoic acid + L-Glutamate (R02199, EC 2.6.1.42). Catalysed by branched-chain amino acid aminotransferase: MSTHT_1624.

## C5 isoprenoid biosynthesis, mevalonate pathway, archaea (module M00849, complete in this genome)
1. Acetyl-CoA <=> Acetoacetyl-CoA. 2 Acetyl-CoA <=> CoA + Acetoacetyl-CoA (R00238, EC 2.3.1.9). Catalysed by acetyl-CoA C-acetyltransferase: MSTHT_1490.
2. Acetoacetyl-CoA + Acetyl-CoA <=> (S)-3-Hydroxy-3-methylglutaryl-CoA. (S)-3-Hydroxy-3-methylglutaryl-CoA + CoA <=> Acetyl-CoA + H2O + Acetoacetyl-CoA (R01978, EC 2.3.3.10). Catalysed by hydroxymethylglutaryl-CoA synthase: MSTHT_1491.
3. (S)-3-Hydroxy-3-methylglutaryl-CoA <=> (R)-Mevalonate. (R)-Mevalonate + CoA + 2 NADP+ <=> (S)-3-Hydroxy-3-methylglutaryl-CoA + 2 NADPH + 2 H+ (R02082, EC 1.1.1.34). Catalysed by hydroxymethylglutaryl-CoA reductase (NADPH): MSTHT_2527.
4. (R)-Mevalonate <=> (R)-5-Phosphomevalonate. ATP + (R)-Mevalonate <=> ADP + (R)-5-Phosphomevalonate (R02245, EC 2.7.1.36). Catalysed by mevalonate kinase: MSTHT_2117.
5. (R)-5-Phosphomevalonate <=> trans-Anhydromevalonate 5-phosphate. (R)-5-Phosphomevalonate <=> trans-Anhydromevalonate 5-phosphate + H2O (R12894, EC 4.2.1.182). Catalysed by phosphomecalonate degydratase small subunit: MSTHT_2041; phosphomecalonate degydratase large subunit: MSTHT_2040.
6. trans-Anhydromevalonate 5-phosphate <=> Isopentenyl phosphate. trans-Anhydromevalonate 5-phosphate <=> Isopentenyl phosphate + CO2 (R12895, EC 4.1.1.126). Catalysed by flavin prenyltransferase: MSTHT_1407; anhydromevalonate phosphate decarboxylase: MSTHT_2039.
7. From the product of step 3: (R)-Mevalonate <=> (R)-Mevalonate 3-phosphate. Reaction R10779. No gene is listed for this step.
8. (R)-Mevalonate 3-phosphate <=> (R)-Mevalonate 3,5-bisphosphate. Reaction R10780. No gene is listed for this step.
9. (R)-Mevalonate 3,5-bisphosphate <=> Isopentenyl phosphate. Reaction R10781. No gene is listed for this step.
10. Isopentenyl phosphate <=> Isopentenyl diphosphate. ATP + Isopentenyl phosphate <=> ADP + Isopentenyl diphosphate (R10093, EC 2.7.4.26). Catalysed by isopentenyl phosphate kinase: MSTHT_2118.
11. Isopentenyl diphosphate <=> Dimethylallyl diphosphate (R01123, EC 5.3.3.2). Catalysed by isopentenyl-diphosphate Delta-isomerase: MSTHT_2119.

## Tryptophan biosynthesis, chorismate => tryptophan (module M00023, complete in this genome)
1. Chorismate <=> Anthranilate. Chorismate + Ammonia <=> Anthranilate + Pyruvate + H2O (R00985, EC 4.1.3.27). Catalysed by anthranilate synthase component I: MSTHT_0508; anthranilate synthase component II: MSTHT_0507. Alternatively: Chorismate + L-Glutamine <=> Anthranilate + Pyruvate + L-Glutamate (R00986, EC 4.1.3.27). Catalysed by anthranilate synthase component I: MSTHT_0508; anthranilate synthase component II: MSTHT_0507.
2. Anthranilate <=> N-(5-Phospho-D-ribosyl)anthranilate. N-(5-Phospho-D-ribosyl)anthranilate + Diphosphate <=> Anthranilate + 5-Phospho-alpha-D-ribose 1-diphosphate (R01073, EC 2.4.2.18). Catalysed by anthranilate phosphoribosyltransferase: MSTHT_0510.
3. N-(5-Phospho-D-ribosyl)anthranilate <=> 1-(2-Carboxyphenylamino)-1-deoxy-D-ribulose 5-phosphate (R03509, EC 5.3.1.24). Catalysed by phosphoribosylanthranilate isomerase: MSTHT_0509, MSTHT_1420.
4. 1-(2-Carboxyphenylamino)-1-deoxy-D-ribulose 5-phosphate <=> Indoleglycerol phosphate. 1-(2-Carboxyphenylamino)-1-deoxy-D-ribulose 5-phosphate <=> Indoleglycerol phosphate + CO2 + H2O (R03508, EC 4.1.1.48). Catalysed by indole-3-glycerol phosphate synthase: MSTHT_0513.
5. Indoleglycerol phosphate <=> L-Tryptophan. L-Serine + Indoleglycerol phosphate <=> L-Tryptophan + D-Glyceraldehyde 3-phosphate + H2O (R02722, EC 4.2.1.20). Catalysed by tryptophan synthase alpha chain: MSTHT_0511; tryptophan synthase beta chain: MSTHT_0512; tryptophan synthase beta chain: MSTHT_1097.

## Leucine biosynthesis, 2-oxoisovalerate => 2-oxoisocaproate (module M00432, complete in this genome)
1. 3-Methyl-2-oxobutanoic acid + Acetyl-CoA <=> alpha-Isopropylmalate. alpha-Isopropylmalate + CoA <=> Acetyl-CoA + 3-Methyl-2-oxobutanoic acid + H2O (R01213, EC 2.3.3.13). Catalysed by 2-isopropylmalate synthase: MSTHT_1793.
2. alpha-Isopropylmalate <=> (2R,3S)-3-Isopropylmalate. alpha-Isopropylmalate <=> 2-Isopropylmaleate + H2O (R03968, EC 4.2.1.33). Catalysed by 3-isopropylmalate/(R)-2-methylmalate dehydratase large subunit: MSTHT_0832; 3-isopropylmalate/(R)-2-methylmalate dehydratase small subunit: MSTHT_1983. Then: (2R,3S)-3-Isopropylmalate <=> 2-Isopropylmaleate + H2O (R04001, EC 4.2.1.33). Catalysed by 3-isopropylmalate/(R)-2-methylmalate dehydratase large subunit: MSTHT_0832; 3-isopropylmalate/(R)-2-methylmalate dehydratase small subunit: MSTHT_1983.
3. (2R,3S)-3-Isopropylmalate => 4-Methyl-2-oxopentanoate. (2R,3S)-3-Isopropylmalate + NAD+ <=> (2S)-2-Isopropyl-3-oxosuccinate + NADH + H+ (R04426, EC 1.1.1.85). Catalysed by 3-isopropylmalate dehydrogenase: MSTHT_1982. Then: 4-Methyl-2-oxopentanoate + CO2 <=> (2S)-2-Isopropyl-3-oxosuccinate (R01652). Non-enzymatic.

## dTDP-L-Rha biosynthesis, Glc-1P => dTDP-L-Rha (module M00793, complete in this genome)
1. D-Glucose 1-phosphate <=> dTDP-glucose. dTTP + D-Glucose 1-phosphate <=> Diphosphate + dTDP-glucose (R02328, EC 2.7.7.24). Catalysed by glucose-1-phosphate thymidylyltransferase: MSTHT_1173, MSTHT_2545; UDP-N-acetylglucosamine diphosphorylase / glucose-1-phosphate thymidylyltransferase / UDP-N-acetylgalactosamine diphosphorylase / glucosamine-1-phosphate N-acetyltransferase / galactosamine-1-phosphate N-acetyltransferase: MSTHT_2542.
2. dTDP-glucose <=> dTDP-4-oxo-6-deoxy-D-glucose. dTDP-glucose <=> dTDP-4-oxo-6-deoxy-D-glucose + H2O (R06513, EC 4.2.1.46). Catalysed by dTDP-glucose 4,6-dehydratase: MSTHT_1171.
3. dTDP-4-oxo-6-deoxy-D-glucose <=> dTDP-4-dehydro-beta-L-rhamnose (R06514, EC 5.1.3.13). Catalysed by dTDP-4-dehydrorhamnose 3,5-epimerase: MSTHT_1170.
4. dTDP-4-dehydro-beta-L-rhamnose <=> dTDP-L-rhamnose. dTDP-L-rhamnose + NADP+ <=> dTDP-4-dehydro-beta-L-rhamnose + NADPH + H+ (R02777, EC 1.1.1.133). Catalysed by dTDP-4-dehydrorhamnose reductase: MSTHT_1172.

## C10-C20 isoprenoid biosynthesis, bacteria (module M00364, complete in this genome)
1. Dimethylallyl diphosphate + Isopentenyl diphosphate <=> Geranyl diphosphate. Dimethylallyl diphosphate + Isopentenyl diphosphate <=> Diphosphate + Geranyl diphosphate (R01658, EC 2.5.1.1). Catalysed by geranylgeranyl diphosphate synthase, type I: MSTHT_2121.
2. Geranyl diphosphate + Isopentenyl diphosphate <=> trans,trans-Farnesyl diphosphate. Geranyl diphosphate + Isopentenyl diphosphate <=> Diphosphate + trans,trans-Farnesyl diphosphate (R02003, EC 2.5.1.10). Catalysed by geranylgeranyl diphosphate synthase, type I: MSTHT_2121.
3. trans,trans-Farnesyl diphosphate + Isopentenyl diphosphate <=> Geranylgeranyl diphosphate. trans,trans-Farnesyl diphosphate + Isopentenyl diphosphate <=> Diphosphate + Geranylgeranyl diphosphate (R02061, EC 2.5.1.29). Catalysed by geranylgeranyl diphosphate synthase, type I: MSTHT_2121.

## Heme biosynthesis, archaea, siroheme => heme (module M00847, complete in this genome)
1. Siroheme <=> 12,18-Didecarboxysiroheme. Siroheme <=> 12,18-Didecarboxysiroheme + 2 CO2 (R12000, EC 4.1.1.111). Catalysed by siroheme decarboxylase: MSTHT_2088, MSTHT_2089.
2. 12,18-Didecarboxysiroheme <=> Fe-coproporphyrin III (R12001). Catalysed by Fe-coproporphyrin III synthase: MSTHT_2534.
3. Fe-coproporphyrin III <=> Heme. Fe-coproporphyrin III + 2 S-Adenosyl-L-methionine <=> Heme + 2 CO2 + 2 5'-Deoxyadenosine + 2 L-Methionine (R12002, EC 1.3.98.6). Catalysed by AdoMet-dependent heme synthase: MSTHT_2087.

## Cysteine biosynthesis, serine => cysteine (module M00021, complete in this genome)
1. L-Serine <=> O-Acetyl-L-serine. L-Serine + Acetyl-CoA <=> O-Acetyl-L-serine + CoA (R00586, EC 2.3.1.30). Catalysed by serine O-acetyltransferase: MSTHT_0338, MSTHT_1431, MSTHT_1494.
2. O-Acetyl-L-serine + Hydrogen sulfide <=> L-Cysteine. O-Acetyl-L-serine + Hydrogen sulfide <=> L-Cysteine + Acetate (R00897, EC 2.5.1.47). Catalysed by cysteine synthase: MSTHT_0339.

## Histidine biosynthesis, PRPP => histidine (module M00026, partly present)
1. 5-Phospho-alpha-D-ribose 1-diphosphate <=> 1-(5-Phospho-D-ribosyl)-ATP. 1-(5-Phospho-D-ribosyl)-ATP + Diphosphate <=> ATP + 5-Phospho-alpha-D-ribose 1-diphosphate (R01071, EC 2.4.2.17). Catalysed by ATP phosphoribosyltransferase: MSTHT_1996.
2. 1-(5-Phospho-D-ribosyl)-ATP <=> Phosphoribosyl-AMP. 1-(5-Phospho-D-ribosyl)-ATP + H2O <=> Phosphoribosyl-AMP + Diphosphate (R04035, EC 3.6.1.31). Catalysed by phosphoribosyl-ATP pyrophosphohydrolase: MSTHT_0833.
3. Phosphoribosyl-AMP <=> 5-(5-Phospho-D-ribosylaminoformimino)-1-(5-phosphoribosyl)-imidazole-4-carboxamide. Phosphoribosyl-AMP + H2O <=> 5-(5-Phospho-D-ribosylaminoformimino)-1-(5-phosphoribosyl)-imidazole-4-carboxamide (R04037, EC 3.5.4.19). Catalysed by phosphoribosyl-AMP cyclohydrolase: MSTHT_1231.
4. 5-(5-Phospho-D-ribosylaminoformimino)-1-(5-phosphoribosyl)-imidazole-4-carboxamide <=> N-(5'-Phospho-D-1'-ribulosylformimino)-5-amino-1-(5''-phospho-D-ribosyl)-4-imidazolecarboxamide (R04640, EC 5.3.1.16). Catalysed by phosphoribosylformimino-5-aminoimidazole carboxamide ribotide isomerase: MSTHT_1718, MSTHT_1997.
5. N-(5'-Phospho-D-1'-ribulosylformimino)-5-amino-1-(5''-phospho-D-ribosyl)-4-imidazolecarboxamide <=> D-erythro-1-(Imidazol-4-yl)glycerol 3-phosphate. N-(5'-Phospho-D-1'-ribulosylformimino)-5-amino-1-(5''-phospho-D-ribosyl)-4-imidazolecarboxamide + L-Glutamine <=> D-erythro-1-(Imidazol-4-yl)glycerol 3-phosphate + 1-(5'-Phosphoribosyl)-5-amino-4-imidazolecarboxamide + L-Glutamate (R04558, EC 4.3.2.10). Catalysed by imidazole glycerol-phosphate synthase subunit HisF: MSTHT_2076; imidazole glycerol-phosphate synthase subunit HisH: MSTHT_1226.
6. D-erythro-1-(Imidazol-4-yl)glycerol 3-phosphate <=> 3-(Imidazol-4-yl)-2-oxopropyl phosphate. D-erythro-1-(Imidazol-4-yl)glycerol 3-phosphate <=> 3-(Imidazol-4-yl)-2-oxopropyl phosphate + H2O (R03457, EC 4.2.1.19). Catalysed by imidazoleglycerol-phosphate dehydratase: MSTHT_1998.
7. 3-(Imidazol-4-yl)-2-oxopropyl phosphate <=> L-Histidinol phosphate. L-Histidinol phosphate + 2-Oxoglutarate <=> 3-(Imidazol-4-yl)-2-oxopropyl phosphate + L-Glutamate (R03243, EC 2.6.1.9). Catalysed by histidinol-phosphate aminotransferase: MSTHT_1902.
8. L-Histidinol phosphate <=> L-Histidinol. Reaction R03013. No gene is listed for this step.
9. L-Histidinol <=> L-Histidinal. L-Histidinol + NAD+ <=> L-Histidinal + NADH + H+ (R03012, EC 1.1.1.23). Catalysed by histidinol dehydrogenase: MSTHT_1094.
10. L-Histidinal <=> L-Histidine. L-Histidinal + H2O + NAD+ <=> L-Histidine + NADH + H+ (R01163, EC 1.1.1.23). Catalysed by histidinol dehydrogenase: MSTHT_1094.

## Lysine biosynthesis, DAP aminotransferase pathway, aspartate => lysine (module M00527, partly present)
1. L-Aspartate <=> 4-Phospho-L-aspartate. ATP + L-Aspartate <=> ADP + 4-Phospho-L-aspartate (R00480, EC 2.7.2.4). Catalysed by aspartate kinase: MSTHT_1912.
2. 4-Phospho-L-aspartate <=> L-Aspartate 4-semialdehyde. L-Aspartate 4-semialdehyde + Orthophosphate + NADP+ <=> 4-Phospho-L-aspartate + NADPH + H+ (R02291, EC 1.2.1.11). Catalysed by aspartate-semialdehyde dehydrogenase: MSTHT_2150.
3. L-Aspartate 4-semialdehyde <=> (2S,4S)-4-Hydroxy-2,3,4,5-tetrahydrodipicolinate. L-Aspartate 4-semialdehyde + Pyruvate <=> (2S,4S)-4-Hydroxy-2,3,4,5-tetrahydrodipicolinate + H2O (R10147, EC 4.3.3.7). Catalysed by 4-hydroxy-tetrahydrodipicolinate synthase: MSTHT_1670.
4. (2S,4S)-4-Hydroxy-2,3,4,5-tetrahydrodipicolinate <=> 2,3,4,5-Tetrahydrodipicolinate. 2,3,4,5-Tetrahydrodipicolinate + NAD+ + H2O <=> (2S,4S)-4-Hydroxy-2,3,4,5-tetrahydrodipicolinate + NADH + H+ (R04198, EC 1.17.1.8). Catalysed by 4-hydroxy-tetrahydrodipicolinate reductase: MSTHT_1669. Alternatively: 2,3,4,5-Tetrahydrodipicolinate + NADP+ + H2O <=> (2S,4S)-4-Hydroxy-2,3,4,5-tetrahydrodipicolinate + NADPH + H+ (R04199, EC 1.17.1.8). Catalysed by 4-hydroxy-tetrahydrodipicolinate reductase: MSTHT_1669.
5. 2,3,4,5-Tetrahydrodipicolinate <=> LL-2,6-Diaminoheptanedioate. LL-2,6-Diaminoheptanedioate + 2-Oxoglutarate <=> 2,3,4,5-Tetrahydrodipicolinate + L-Glutamate + H2O (R07613, EC 2.6.1.83). Catalysed by LL-diaminopimelate aminotransferase: MSTHT_0563.
6. LL-2,6-Diaminoheptanedioate <=> meso-2,6-Diaminoheptanedioate. Reaction R02735. No gene is listed for this step.
7. meso-2,6-Diaminoheptanedioate <=> L-Lysine. meso-2,6-Diaminoheptanedioate <=> L-Lysine + CO2 (R00451, EC 4.1.1.20). Catalysed by diaminopimelate decarboxylase: MSTHT_1393.

## Heme biosynthesis, plants and bacteria, glutamate => heme (module M00121, partly present)
1. L-Glutamate <=> L-Glutamyl-tRNA(Glu). tRNA(Glu) + L-Glutamate + ATP <=> L-Glutamyl-tRNA(Glu) + Diphosphate + AMP (R05578, EC 6.1.1.17). Catalysed by glutamyl-tRNA synthetase: MSTHT_2099.
2. L-Glutamyl-tRNA(Glu) <=> (S)-4-Amino-5-oxopentanoate. L-Glutamyl-tRNA(Glu) + NADPH + H+ <=> (S)-4-Amino-5-oxopentanoate + tRNA(Glu) + NADP+ (R04109, EC 1.2.1.70). Catalysed by glutamyl-tRNA reductase: MSTHT_2091.
3. (S)-4-Amino-5-oxopentanoate <=> 5-Aminolevulinate. 5-Aminolevulinate <=> (S)-4-Amino-5-oxopentanoate (R02272, EC 5.4.3.8). Catalysed by glutamate-1-semialdehyde 2,1-aminomutase: MSTHT_2093.
4. 5-Aminolevulinate <=> Porphobilinogen. 2 5-Aminolevulinate <=> Porphobilinogen + 2 H2O (R00036, EC 4.2.1.24). Catalysed by porphobilinogen synthase: MSTHT_2092.
5. Porphobilinogen <=> Hydroxymethylbilane. 4 Porphobilinogen + H2O <=> Hydroxymethylbilane + 4 Ammonia (R00084, EC 2.5.1.61). Catalysed by hydroxymethylbilane synthase: MSTHT_2094.
6. Hydroxymethylbilane <=> Uroporphyrinogen III. Hydroxymethylbilane <=> Uroporphyrinogen III + H2O (R03165, EC 4.2.1.75). Catalysed by uroporphyrinogen-III synthase: MSTHT_2535.
7. Uroporphyrinogen III <=> Coproporphyrinogen III. Uroporphyrinogen III <=> Coproporphyrinogen III + 4 CO2 (R03197, EC 4.1.1.37). Catalysed by uroporphyrinogen decarboxylase: MSTHT_1264.
8. Coproporphyrinogen III <=> Protoporphyrinogen IX. Reaction R03220 or R06895. No gene is listed for this step.
9. Protoporphyrinogen IX => Protoporphyrin. Reaction R03222 or R09489 or R12605. No gene is listed for this step.
10. Protoporphyrin <=> Heme. Reaction R00310. No gene is listed for this step.

## Siroheme biosynthesis, glutamyl-tRNA => siroheme (module M00846, partly present)
1. L-Glutamyl-tRNA(Glu) <=> (S)-4-Amino-5-oxopentanoate. Reaction R04109 (MSTHT_2091), as in step 2 of module M00121.
2. (S)-4-Amino-5-oxopentanoate <=> 5-Aminolevulinate. Reaction R02272 (MSTHT_2093), as in step 3 of module M00121.
3. 5-Aminolevulinate <=> Porphobilinogen. Reaction R00036 (MSTHT_2092), as in step 4 of module M00121.
4. Porphobilinogen <=> Hydroxymethylbilane. Reaction R00084 (MSTHT_2094), as in step 5 of module M00121.
5. Hydroxymethylbilane <=> Uroporphyrinogen III. Reaction R03165 (MSTHT_2535), as in step 6 of module M00121.
6. Uroporphyrinogen III <=> Precorrin 2. 2 S-Adenosyl-L-methionine + Uroporphyrinogen III <=> 2 S-Adenosyl-L-homocysteine + Precorrin 2 (R03194, EC 2.1.1.107). Catalysed by uroporphyrin-III C-methyltransferase: MSTHT_2536.
7. Precorrin 2 <=> Sirohydrochlorin. Precorrin 2 + NAD+ <=> Sirohydrochlorin + NADH + H+ (R03947, EC 1.3.1.76). Catalysed by precorrin-2 dehydrogenase: MSTHT_2090.
8. Sirohydrochlorin <=> Siroheme. Reaction R02864. No gene is listed for this step.

## Shikimate pathway, phosphoenolpyruvate + erythrose-4P => chorismate (module M00022, partly present)
1. Phosphoenolpyruvate + D-Erythrose 4-phosphate <=> 2-Dehydro-3-deoxy-D-arabino-heptonate 7-phosphate. Reaction R01826. No gene is listed for this step.
2. 2-Dehydro-3-deoxy-D-arabino-heptonate 7-phosphate <=> 3-Dehydroquinate. Reaction R03083. No gene is listed for this step.
3. 3-Dehydroquinate <=> 3-Dehydroshikimate. 3-Dehydroquinate <=> 3-Dehydroshikimate + H2O (R03084, EC 4.2.1.10). Catalysed by 3-dehydroquinate dehydratase I: MSTHT_1782.
4. 3-Dehydroshikimate <=> Shikimate. Shikimate + NADP+ <=> 3-Dehydroshikimate + NADPH + H+ (R02413, EC 1.1.1.25). Catalysed by shikimate dehydrogenase: MSTHT_1783.
5. Shikimate <=> Shikimate 3-phosphate. ATP + Shikimate <=> ADP + Shikimate 3-phosphate (R02412, EC 2.7.1.71). Catalysed by shikimate kinase: MSTHT_0678, MSTHT_0842.
6. Shikimate 3-phosphate <=> 5-O-(1-Carboxyvinyl)-3-phosphoshikimate. Phosphoenolpyruvate + Shikimate 3-phosphate <=> Orthophosphate + 5-O-(1-Carboxyvinyl)-3-phosphoshikimate (R03460, EC 2.5.1.19). Catalysed by 3-phosphoshikimate 1-carboxyvinyltransferase: MSTHT_1646.
7. 5-O-(1-Carboxyvinyl)-3-phosphoshikimate <=> Chorismate. 5-O-(1-Carboxyvinyl)-3-phosphoshikimate <=> Chorismate + Orthophosphate (R01714, EC 4.2.3.5). Catalysed by chorismate synthase: MSTHT_2084.

## Threonine biosynthesis, aspartate => homoserine => threonine (module M00018, partly present)
1. L-Aspartate <=> 4-Phospho-L-aspartate. Reaction R00480 (MSTHT_1912), as in step 1 of module M00527.
2. 4-Phospho-L-aspartate <=> L-Aspartate 4-semialdehyde. Reaction R02291 (MSTHT_2150), as in step 2 of module M00527.
3. L-Aspartate 4-semialdehyde <=> L-Homoserine. L-Homoserine + NAD+ <=> L-Aspartate 4-semialdehyde + NADH + H+ (R01773, EC 1.1.1.3). Catalysed by homoserine dehydrogenase: MSTHT_0951. Alternatively: L-Homoserine + NADP+ <=> L-Aspartate 4-semialdehyde + NADPH + H+ (R01775, EC 1.1.1.3). Catalysed by homoserine dehydrogenase: MSTHT_0951.
4. L-Homoserine <=> O-Phospho-L-homoserine. Reaction R01771. No gene is listed for this step.
5. O-Phospho-L-homoserine <=> L-Threonine. O-Phospho-L-homoserine + H2O <=> L-Threonine + Orthophosphate (R01466, EC 4.2.3.1). Catalysed by threonine synthase: MSTHT_2555.

## Ornithine-ammonia cycle (module M00978, partly present)
1. Ammonia <=> L-Glutamine. ATP + L-Glutamate + Ammonia <=> ADP + Orthophosphate + L-Glutamine (R00253, EC 6.3.1.2). Catalysed by glutamine synthetase: MSTHT_0682, MSTHT_1562.
2. L-Glutamine <=> Carbamoyl phosphate. 2 ATP + L-Glutamine + HCO3- + H2O <=> 2 ADP + Orthophosphate + L-Glutamate + Carbamoyl phosphate (R00575, EC 6.3.5.5). Catalysed by carbamoyl-phosphate synthase large subunit: MSTHT_0387; carbamoyl-phosphate synthase small subunit: MSTHT_0386.
3. Carbamoyl phosphate <=> L-Citrulline. Carbamoyl phosphate + L-Ornithine <=> Orthophosphate + L-Citrulline (R01398, EC 2.1.3.3). Catalysed by ornithine carbamoyltransferase: MSTHT_0106.
4. L-Citrulline <=> N-(L-Arginino)succinate. ATP + L-Citrulline + L-Aspartate <=> AMP + Diphosphate + N-(L-Arginino)succinate (R01954, EC 6.3.4.5). Catalysed by argininosuccinate synthase: MSTHT_0388.
5. N-(L-Arginino)succinate <=> L-Arginine. N-(L-Arginino)succinate <=> Fumarate + L-Arginine (R01086, EC 4.3.2.1). Catalysed by argininosuccinate lyase: MSTHT_0970.
6. L-Arginine <=> CO2 + Ammonia. Reaction R13308. No gene is listed for this step.

## Glyoxylate cycle (module M00012, partly present)
1. Acetyl-CoA + Oxaloacetate <=> Citrate. Citrate + CoA <=> Acetyl-CoA + H2O + Oxaloacetate (R00351, EC 2.3.3.1, 2.3.3.3). Catalysed by citrate synthase: MSTHT_2038; citrate (Re)-synthase: MSTHT_1587.
2. Citrate <=> cis-Aconitate. Citrate <=> cis-Aconitate + H2O (R01325, EC 4.2.1.3). Catalysed by aconitate hydratase: MSTHT_2037.
3. cis-Aconitate <=> Isocitrate. Isocitrate <=> cis-Aconitate + H2O (R01900, EC 4.2.1.3). Catalysed by aconitate hydratase: MSTHT_2037.
4. Isocitrate <=> Glyoxylate. Reaction R00479. No gene is listed for this step.
5. Acetyl-CoA + Glyoxylate => (S)-Malate. Reaction R00472 or R00473 then R10612. No gene is listed for this step.
6. (S)-Malate <=> Oxaloacetate. (S)-Malate + NAD+ <=> Oxaloacetate + NADH + H+ (R00342, EC 1.1.1.37). Catalysed by malate dehydrogenase: MSTHT_1283.

## Phenylalanine biosynthesis, chorismate => phenylpyruvate => phenylalanine (module M00024, partly present)
1. Chorismate <=> Prephenate (R01715, EC 5.4.99.5). Catalysed by chorismate mutase: MSTHT_0843.
2. Prephenate <=> Phenylpyruvate. Prephenate <=> Phenylpyruvate + H2O + CO2 (R01373, EC 4.2.1.51). Catalysed by prephenate dehydratase: MSTHT_2504.
3. Phenylpyruvate <=> L-Phenylalanine. L-Phenylalanine + 2-Oxoglutarate <=> Phenylpyruvate + L-Glutamate (R00694, EC 2.6.1.1, 2.6.1.9). Catalysed by aspartate aminotransferase: MSTHT_0027, MSTHT_0837; histidinol-phosphate aminotransferase: MSTHT_1902.

## Further reactions
  2,3-Dimethyl-5-phytylquinol <=> gamma-Tocopherol (R07502, EC 5.5.1.24). Catalysed by tocopherol cyclase: MSTHT_0418.
  2-Methyl-6-phytylquinol <=> delta-Tocopherol (R07503, EC 5.5.1.24). Catalysed by tocopherol cyclase: MSTHT_0418.
  6-Geranylgeranyl-2,3-dimethylbenzene-1,4-diol <=> gamma-Tocotrienol. gamma-Tocotrienol <=> 6-Geranylgeranyl-2,3-dimethylbenzene-1,4-diol (R10624, EC 5.5.1.24). Catalysed by tocopherol cyclase: MSTHT_0418.
  6-Geranylgeranyl-2-methylbenzene-1,4-diol <=> delta-Tocotrienol. delta-Tocotrienol <=> 6-Geranylgeranyl-2-methylbenzene-1,4-diol (R10623, EC 5.5.1.24). Catalysed by tocopherol cyclase: MSTHT_0418.
  D-Ribulose 1,5-bisphosphate <=> 2-Phosphoglycolate + 3-Phospho-D-glycerate. D-Ribulose 1,5-bisphosphate + Oxygen <=> 3-Phospho-D-glycerate + 2-Phosphoglycolate (R03140, EC 4.1.1.39). Catalysed by ribulose-bisphosphate carboxylase large chain: MSTHT_1635.
  2-Phosphoglycolate <=> Glycolate. 2-Phosphoglycolate + H2O <=> Glycolate + Orthophosphate (R01334, EC 3.1.3.18). Catalysed by phosphoglycolate phosphatase: MSTHT_1072.
  Glycolate + Oxygen <=> Glyoxylate + Hydrogen peroxide (R00475, EC 1.1.3.15). Catalysed by glycolate dehydrogenase FAD-linked subunit: MSTHT_1800.
  Hydrogen peroxide <=> Oxygen. 2 Hydrogen peroxide <=> Oxygen + 2 H2O (R00009, EC 1.11.1.6). Catalysed by catalase: MSTHT_0289, MSTHT_0812, MSTHT_1297.
  Glycine <=> L-Serine. 5,10-Methylenetetrahydrofolate + Glycine + H2O <=> Tetrahydrofolate + L-Serine (R00945, EC 2.1.2.1). Catalysed by glycine hydroxymethyltransferase: MSTHT_1082.
  D-Ribulose 5-phosphate <=> L-3,4-Dihydroxybutan-2-one 4-phosphate. D-Ribulose 5-phosphate <=> L-3,4-Dihydroxybutan-2-one 4-phosphate + Formate (R07281, EC 4.1.99.12). Catalysed by 3,4-dihydroxy 2-butanone 4-phosphate synthase: MSTHT_2082.
  5-Amino-6-(1-D-ribitylamino)uracil + L-3,4-Dihydroxybutan-2-one 4-phosphate <=> 6,7-Dimethyl-8-(D-ribityl)lumazine. 5-Amino-6-(1-D-ribitylamino)uracil + L-3,4-Dihydroxybutan-2-one 4-phosphate <=> 6,7-Dimethyl-8-(D-ribityl)lumazine + 2 H2O + Orthophosphate (R04457, EC 2.5.1.78). Catalysed by 6,7-dimethyl-8-ribityllumazine synthase: MSTHT_0026.
  6,7-Dimethyl-8-(D-ribityl)lumazine <=> Riboflavin. 2 6,7-Dimethyl-8-(D-ribityl)lumazine <=> Riboflavin + 5-Amino-6-(1-D-ribitylamino)uracil (R00066, EC 2.5.1.9). Catalysed by riboflavin synthase: MSTHT_0025.
  FMN <=> FAD. ATP + FMN <=> Diphosphate + FAD (R00161, EC 2.7.7.2). Catalysed by FAD synthetase: MSTHT_0028.
  4-Hydroxy-3-polyprenylbenzoate <=> 2-Polyprenylphenol. 2-Polyprenylphenol + CO2 <=> 4-Hydroxy-3-polyprenylbenzoate (R04985, EC 4.1.1.98). Catalysed by flavin prenyltransferase: MSTHT_1407.
  D-Fructose 6-phosphate <=> D-Mannose 6-phosphate. D-Mannose 6-phosphate <=> D-Fructose 6-phosphate (R00772, EC 5.3.1.8). Catalysed by mannose-1-phosphate guanylyltransferase / mannose-6-phosphate isomerase: MSTHT_2362.
  D-Mannose 6-phosphate <=> D-Mannose 1-phosphate (R01818, EC 5.4.2.8). Catalysed by phosphomannomutase / phosphoglucomutase: MSTHT_2044.
  D-Mannose 1-phosphate <=> GDP-mannose. GTP + D-Mannose 1-phosphate <=> Diphosphate + GDP-mannose (R00885, EC 2.7.7.13). Catalysed by mannose-1-phosphate guanylyltransferase: MSTHT_2511; mannose-1-phosphate guanylyltransferase / mannose-6-phosphate isomerase: MSTHT_2362.
  Indoleglycerol phosphate <=> Indole. Indoleglycerol phosphate <=> Indole + D-Glyceraldehyde 3-phosphate (R02340, EC 4.2.1.20). Catalysed by tryptophan synthase alpha chain: MSTHT_0511; tryptophan synthase beta chain: MSTHT_0512; tryptophan synthase beta chain: MSTHT_1097.
  L-Methionine <=> S-Adenosyl-L-methionine. Orthophosphate + Diphosphate + S-Adenosyl-L-methionine <=> ATP + L-Methionine + H2O (R00177, EC 2.5.1.6). Catalysed by S-adenosylmethionine synthetase: MSTHT_1330, MSTHT_1995.
  L-Aspartate <=> beta-Alanine. L-Aspartate <=> beta-Alanine + CO2 (R00489, EC 4.1.1.11). Catalysed by tyrosine decarboxylase / aspartate 1-decarboxylase: MSTHT_1822.
  L-Arogenate <=> L-Phenylalanine. L-Arogenate <=> L-Phenylalanine + H2O + CO2 (R00691, EC 4.2.1.51). Catalysed by prephenate dehydratase: MSTHT_2504.
  trans,trans-Farnesyl diphosphate <=> di-trans,poly-cis-Undecaprenyl diphosphate. trans,trans-Farnesyl diphosphate + 8 Isopentenyl diphosphate <=> di-trans,poly-cis-Undecaprenyl diphosphate + 8 Diphosphate (R06447, EC 2.5.1.31). Catalysed by undecaprenyl diphosphate synthase: MSTHT_1741.
